Pathway: Valine, leucine and isoleucine biosynthesis - Rhodoferax sp. GW822-FHT02A01
KEGG pathway rhog00290
Organism: Rhodoferax sp. GW822-FHT02A01 (Prokaryotes > Bacteria > Betaproteobacteria > Rhodoferax)
Derived from the reference map by orthology, which does not show that the pathway is active here.
Only part of this genome's gene assignments is listed here.
Class: Metabolism > Amino acid metabolism

Reactions
- Pyruvate => (S)-2-Acetolactate. (S)-2-Acetolactate + CO2 <=> 2 Pyruvate (R00226, EC 2.2.1.6). Catalysed by acetolactate synthase I/II/III large subunit: AAGF34_18965; acetolactate synthase I/III small subunit: ilvN (AAGF34_18970).
- 2-Oxobutanoate => (S)-2-Aceto-2-hydroxybutanoate. Pyruvate + 2-Oxobutanoate <=> (S)-2-Aceto-2-hydroxybutanoate + CO2 (R08648, EC 2.2.1.6). Catalysed by acetolactate synthase I/II/III large subunit: AAGF34_18965; acetolactate synthase I/III small subunit: ilvN.
- L-Threonine => 2-Oxobutanoate. L-Threonine <=> 2-Oxobutanoate + Ammonia (R00996, EC 4.3.1.19). Catalysed by threonine dehydratase: ilvA (AAGF34_13990).
- (R)-2-Methylmalate => 2-Methylmaleate. (R)-2-Methylmalate <=> 2-Methylmaleate + H2O (R03896, EC 4.2.1.35). Catalysed by 3-isopropylmalate/(R)-2-methylmalate dehydratase small subunit: leuD (AAGF34_17005).
- 2-Methylmaleate => D-erythro-3-Methylmalate. 2-Methylmaleate + H2O <=> D-erythro-3-Methylmalate (R03898, EC 4.2.1.35). Catalysed by 3-isopropylmalate/(R)-2-methylmalate dehydratase small subunit: leuD.
- D-erythro-3-Methylmalate => 2-Oxobutanoate. 2-Oxobutanoate + CO2 + NADH + H+ <=> D-erythro-3-Methylmalate + NAD+ (R00994, EC 1.1.1.85). Catalysed by 3-isopropylmalate dehydrogenase: leuB (AAGF34_16995).
- alpha-Isopropylmalate <=> 2-Isopropylmaleate. alpha-Isopropylmalate <=> 2-Isopropylmaleate + H2O (R03968, EC 4.2.1.33). Catalysed by 3-isopropylmalate/(R)-2-methylmalate dehydratase small subunit: leuD.
- (2R,3S)-3-Isopropylmalate <=> 2-Isopropylmaleate. (2R,3S)-3-Isopropylmalate <=> 2-Isopropylmaleate + H2O (R04001, EC 4.2.1.33). Catalysed by 3-isopropylmalate/(R)-2-methylmalate dehydratase small subunit: leuD.
- (2R,3S)-3-Isopropylmalate <=> (2S)-2-Isopropyl-3-oxosuccinate. (2R,3S)-3-Isopropylmalate + NAD+ <=> (2S)-2-Isopropyl-3-oxosuccinate + NADH + H+ (R04426, EC 1.1.1.85). Catalysed by 3-isopropylmalate dehydrogenase: leuB.

Modules complete in this genome
- Isoleucine biosynthesis, threonine => 2-oxobutanoate => isoleucine (M00570)
